One subsystem of KBase model GCF_000145275.1, a genome-scale metabolic model of Clostridium cellulovorans 743B: 4 reactions and 12 genes.
The model file names no subsystems; reactions are grouped by the subsystem or pathway that their identifiers have in BiGG, VMH, KEGG or MetaCyc, so a group may be only a fragment of its pathway.

reaction | equation | compartment | EC | gene rule | PMID
Lactose galactohydrolase | H2O + LACT ⇌ D-Glucose + Galactose | cytosol | 3.2.1.108, 3.2.1.23 | CLOCEL_RS17410 and CLOCEL_RS12525 and CLOCEL_RS00250 and CLOCEL_RS10155 and CLOCEL_RS20420 | -
Amylomaltase (maltohexaose) | Maltose + Maltohexaose ⇌ D-Glucose + Maltoheptaose | cytosol | 2.4.1.25 | CLOCEL_RS02695 | -
D-Mannitol-1-phosphate:NAD+ 5-oxidoreductase | NAD + D-mannitol-1-phosphate ⇌ NADH + H+ + D-fructose-6-phosphate | cytosol | 1.1.1.17 | CLOCEL_RS12035 | -
Arbutin 6-phosphate glucohydrolase | H2O + Arbutin-6P ⇌ D-glucose-6-phosphate + Quinol | cytosol | 3.2.1.86 | CLOCEL_RS05125 and CLOCEL_RS14450 and CLOCEL_RS05120 and CLOCEL_RS05365 and CLOCEL_RS05115 | -

Genes: CLOCEL_RS17410, CLOCEL_RS12525, CLOCEL_RS00250, CLOCEL_RS10155, CLOCEL_RS20420, CLOCEL_RS12035, CLOCEL_RS05125, CLOCEL_RS14450, CLOCEL_RS05120, CLOCEL_RS05365, CLOCEL_RS05115, CLOCEL_RS02695

Subsystem: Alternate Carbon Metabolism